Transport, extracellular in Staphylococcus aureus subsp aureus VRS3a (part 2 of 2)
Subsystem of AGORA2 Staphylococcus aureus subsp aureus VRS3a, a genome-scale metabolic model of Staphylococcus aureus subsp aureus VRS3a, version 2.01. It holds 180 reactions and 145 genes.

86. Glycyl-L-methionine transport via ABC system (GLYMETabc)
   ATP [cytosol] + Glycyl-L-methionine [extracellular space] + H2O [cytosol] → ADP [cytosol] + Glycyl-L-methionine [cytosol] + H+ [cytosol] + phosphate [cytosol]
   Genes: (MQE_RS08980 or MQE_RS08960) or (MQE_RS08950 or MQE_RS08990) or (MQE_RS08975 or MQE_RS08955) or MQE_RS16620 or (MQE_RS08970 or MQE_RS05510 or MQE_RS08965)

87. Glycyl-L-phenylalanine transport via ABC system (GLYPHEabc)
   ATP [cytosol] + Glycylphenylalanine [extracellular space] + H2O [cytosol] → ADP [cytosol] + Glycylphenylalanine [cytosol] + H+ [cytosol] + phosphate [cytosol]
   Genes: (MQE_RS08980 or MQE_RS08960) or (MQE_RS08950 or MQE_RS08990) or (MQE_RS08975 or MQE_RS08955) or MQE_RS16620 or (MQE_RS08965 or MQE_RS05510 or MQE_RS08970)

88. Glycyl-L-proline transport via ABC system (GLYPROabc)
   ATP [cytosol] + Glycylproline [extracellular space] + H2O [cytosol] → ADP [cytosol] + Glycylproline [cytosol] + H+ [cytosol] + phosphate [cytosol]
   Genes: (MQE_RS08960 or MQE_RS08980) or (MQE_RS08990 or MQE_RS08950) or (MQE_RS08975 or MQE_RS08955) or MQE_RS16620 or (MQE_RS08970 or MQE_RS05510 or MQE_RS08965)

89. Glycyl-L-tyrosine transport via ABC system (GLYTYRabc)
   ATP [cytosol] + Glycyl-L-tyrosine [extracellular space] + H2O [cytosol] → ADP [cytosol] + Glycyl-L-tyrosine [cytosol] + H+ [cytosol] + phosphate [cytosol]
   Genes: (MQE_RS08960 or MQE_RS08980) or (MQE_RS08990 or MQE_RS08950) or (MQE_RS08975 or MQE_RS08955) or MQE_RS16620 or (MQE_RS08970 or MQE_RS08965 or MQE_RS05510)

90. Glycine Reversible Transport via Proton Symport (GLYt2r)
   Glycine [extracellular space] + H+ [extracellular space] ⇌ Glycine [cytosol] + H+ [cytosol]
   Genes: 1116216.3.1523_7.peg or 1116216.3.2218_7.peg

91. H2O Transport via Diffusion (H2Ot)
   H2O [extracellular space] ⇌ H2O [cytosol]

92. h2s transport (diffusion) (H2St)
   Hydrogen sulfide [extracellular space] ⇌ Hydrogen sulfide [cytosol]

93. Heme transport via ABC system (HEMEti), EC 3.6.3.41
   ATP [cytosol] + H2O [cytosol] + Protoheme [extracellular space] → ADP [cytosol] + H+ [cytosol] + Protoheme [cytosol] + phosphate [cytosol]
   Genes: MQE_RS15065 and (MQE_RS04885 or MQE_RS09220 or MQE_RS15075) and MQE_RS15070

94. Mercury (Hg+2) ABC transporter (HG2abc)
   ATP [cytosol] + H2O [cytosol] + Hg2+ [cytosol] → ADP [cytosol] + H+ [cytosol] + Hg2+ [extracellular space] + phosphate [cytosol]
   Genes: MQE_RS17115

95. Transport of L-Histidine by Y+ Transporter (HISCAT1)
   L-histidine [cytosol] ⇌ L-histidine [extracellular space]
   Genes: 1116216.3.2097_16.peg

96. L-isoleucine reversible transport via proton symport (ILEt2r)
   H+ [extracellular space] + L-isoleucine [extracellular space] ⇌ H+ [cytosol] + L-isoleucine [cytosol]
   Genes: MQE_RS05870 or MQE_RS05245 or MQE_RS11190

97. Inosine Transport in via Proton Symport, Reversible (INSt2)
   H+ [extracellular space] + Inosine [extracellular space] ⇌ H+ [cytosol] + Inosine [cytosol]
   Genes: MQE_RS06925

98. Lactose transport via PEP:Pyr PTS (LACpts), EC 2.8.3.1
   Lactose [extracellular space] + Phosphoenolpyruvate [cytosol] → Lactose 6-phosphate [cytosol] + Pyruvate [cytosol]
   Genes: MQE_RS15145 or MQE_RS15150 or MQE_RS15145

99. L-leucine reversible transport via proton symport (LEUt2r)
   H+ [extracellular space] + L-leucine [extracellular space] ⇌ H+ [cytosol] + L-leucine [cytosol]
   Genes: MQE_RS11190 or MQE_RS05870 or MQE_RS05245

100. L-lysine transport out via proton antiport (cytoplasm to extracellular) (LYSt3)
   H+ [extracellular space] + L-lysine [cytosol] → H+ [cytosol] + L-lysine [extracellular space]
   Genes: MQE_RS08480 or MQE_RS18910

101. L-Lactate Reversible Transport via Proton Symport (L_LACt2r)
   H+ [extracellular space] + L-lactate [extracellular space] ⇌ H+ [cytosol] + L-lactate [cytosol]
   Genes: MQE_RS04855 or MQE_RS16050

102. na1[c]/malate symporter (MALNAt)
   L-malate [extracellular space] + Sodium [extracellular space] ⇌ L-malate [cytosol] + Sodium [cytosol]
   Genes: MQE_RS17870

103. L-malate reversible transport via proton symport (MALt2r)
   H+ [extracellular space] + L-malate [extracellular space] ⇌ H+ [cytosol] + L-malate [cytosol]
   Genes: MQE_RS17870

104. maltohexaose transport via ABC system (MALTHXabc)
   ATP [cytosol] + H2O [cytosol] + Maltohexaose [extracellular space] → ADP [cytosol] + H+ [cytosol] + Maltohexaose [cytosol] + phosphate [cytosol]
   Genes: MQE_RS05395 or MQE_RS05400 or MQE_RS05385 or MQE_RS05390

105. Maltotriose transport via ABC system (MALTTRabc), EC 3.6.3
   ATP [cytosol] + H2O [cytosol] + maltotriose [extracellular space] → ADP [cytosol] + H+ [cytosol] + maltotriose [cytosol] + phosphate [cytosol]
   Genes: MQE_RS05390 and MQE_RS05395 and MQE_RS05385 and MQE_RS05400

106. maltose transport via ABC system (MALTabc), EC 3.6.3.19
   ATP [cytosol] + H2O [cytosol] + Maltose [extracellular space] → ADP [cytosol] + H+ [cytosol] + Maltose [cytosol] + phosphate [cytosol]
   Genes: MQE_RS05385 or MQE_RS05385 or (MQE_RS05400 and MQE_RS05390 and MQE_RS05395)

107. maltose transport via PEP:Pyr PTS (MALTpts)
   Maltose [extracellular space] + Phosphoenolpyruvate [cytosol] → Maltose 6-phosphate [cytosol] + Pyruvate [cytosol]
   Genes: unknown gene and MQE_RS05545 and MQE_RS09460 and MQE_RS05545

108. Mannose-6-phosphate transport via phosphate antiport (MAN6Pt6_2)
   D-Mannose 6-phosphate [extracellular space] + 2 phosphate [cytosol] → D-Mannose 6-phosphate [cytosol] + 2 phosphate [extracellular space]
   Genes: MQE_RS05425

109. mannose transport via ABC transporter (MANabc)
   ATP [cytosol] + H2O [cytosol] + D-Mannose [extracellular space] → ADP [cytosol] + H+ [cytosol] + D-Mannose [cytosol] + phosphate [cytosol]

110. D-mannose transport via PEP:Pyr PTS (MANpts)
   D-Mannose [extracellular space] + Phosphoenolpyruvate [cytosol] → D-Mannose 6-phosphate [cytosol] + Pyruvate [cytosol]
   Genes: MQE_RS17605 and MQE_RS17605 and MQE_RS09460 and unknown gene and MQE_RS17605

111. L-methionyl-L-alanine transport via ABC system (METALAabc)
   ATP [cytosol] + H2O [cytosol] + L-methionyl-L-alanine [extracellular space] → ADP [cytosol] + H+ [cytosol] + L-methionyl-L-alanine [cytosol] + phosphate [cytosol]
   Genes: (MQE_RS08960 or MQE_RS08980) or (MQE_RS08990 or MQE_RS08950) or (MQE_RS08975 or MQE_RS08955) or MQE_RS16620 or (MQE_RS05510 or MQE_RS08965 or MQE_RS08970)

112. D-methionine transport via ABC system (METDabc)
   ATP [cytosol] + H2O [cytosol] + D-Methionine [extracellular space] → ADP [cytosol] + H+ [cytosol] + D-Methionine [cytosol] + phosphate [cytosol]
   Genes: (MQE_RS06550 or MQE_RS08550) and unknown gene and (MQE_RS06555 or MQE_RS08555)

113. L-methionine S-oxide transport via ABC system (METSOX1abc)
   ATP [cytosol] + H2O [cytosol] + L-Methionine Sulfoxide [extracellular space] → ADP [cytosol] + H+ [cytosol] + L-Methionine Sulfoxide [cytosol] + phosphate [cytosol]
   Genes: (MQE_RS06550 or MQE_RS08550) and unknown gene and (MQE_RS06555 or MQE_RS08555)

114. L-methionine R-oxide transport via ABC system (METSOX2abc)
   ATP [cytosol] + H2O [cytosol] + L-methionine-R-sulfoxide [extracellular space] → ADP [cytosol] + H+ [cytosol] + L-methionine-R-sulfoxide [cytosol] + phosphate [cytosol]
   Genes: (MQE_RS06555 or MQE_RS08555) and (MQE_RS08550 or MQE_RS06550) and unknown gene

115. L-methionine transport via ABC system (METabc)
   ATP [cytosol] + H2O [cytosol] + L-methionine [extracellular space] → ADP [cytosol] + H+ [cytosol] + L-methionine [cytosol] + phosphate [cytosol]
   Genes: 1116216.3.2465_28.peg or 1116216.3.2466_27.peg or 1116216.3.2467_26.peg or 1116216.3.379_23.peg or 1116216.3.743_23.peg

116. L-methionine reversible transport via proton symport (METt2r)
   H+ [extracellular space] + L-methionine [extracellular space] ⇌ H+ [cytosol] + L-methionine [cytosol]
   Genes: 1116216.3.2107.peg

117. Menaquinone Secretion/ Uptake (Menaquinone 8) (MK8t)
   Menaquinone 8 [cytosol] ⇌ Menaquinone 8 [extracellular space]

118. mannitol transport via PEP:Pyr PTS (MNLpts)
   D-Mannitol [extracellular space] + Phosphoenolpyruvate [cytosol] → D-Mannitol 1-phosphate [cytosol] + Pyruvate [cytosol]
   Genes: MQE_RS14940 and MQE_RS14950 and MQE_RS14940 and unknown gene and MQE_RS09460

119. manganese transport via ABC system (MNabc), EC 3.6.3.35
   ATP [cytosol] + H2O [cytosol] + Mn2+ [extracellular space] → ADP [cytosol] + H+ [cytosol] + Mn2+ [cytosol] + phosphate [cytosol]
   Genes: MQE_RS07495 and MQE_RS07505 and unknown gene and MQE_RS07500

120. manganese transport in via proton symport (MNt2)
   H+ [extracellular space] + Mn2+ [extracellular space] → H+ [cytosol] + Mn2+ [cytosol]
   Genes: MQE_RS09570

121. Menaquinone 7 secretion (MQN7te)
   Menaquinone 7 [cytosol] → Menaquinone 7 [extracellular space]

122. Nicotinic acid transport by proton symport reversible (NACt2r)
   H+ [cytosol] + Nicotinate [cytosol] ⇌ H+ [extracellular space] + Nicotinate [extracellular space]

123. sodium transport out via proton antiport (NAt3)
   H+ [extracellular space] + Sodium [cytosol] → H+ [cytosol] + Sodium [extracellular space]
   Genes: (MQE_RS09060 or MQE_RS07485 or MQE_RS16455) or ((MQE_RS07485 or MQE_RS09060 or MQE_RS16455) and MQE_RS15705)

124. Nicotinamide transport by proton symport reversible (NCAMt2r)
   H+ [cytosol] + Nicotinamide [cytosol] ⇌ H+ [extracellular space] + Nicotinamide [extracellular space]

125. Transport of Ammonium ion (NH4tb), EC 3.2.1.18
   Ammonium [extracellular space] ⇌ Ammonium [cytosol]

126. nickel transport via ABC system (NIabc), EC 3.6.3.24
   ATP [cytosol] + H2O [cytosol] + nickel [extracellular space] → ADP [cytosol] + H+ [cytosol] + nickel [cytosol] + phosphate [cytosol]
   Genes: MQE_RS17885

127. nitrate transport in via proton symport (NO3t2)
   H+ [extracellular space] + Nitrate [extracellular space] → H+ [cytosol] + Nitrate [cytosol]
   Genes: MQE_RS16160

128. nitrate transport in via nitrite antiport (NO3t7)
   Nitrite [cytosol] + Nitrate [extracellular space] → Nitrite [extracellular space] + Nitrate [cytosol]
   Genes: 1116216.3.2170_15.peg

129. O2 transport in via diffusion (O2t5i)
   O2 [extracellular space] → O2 [cytosol]

130. Lead (Pb+2) ABC transporter (PBt)
   ATP [cytosol] + H2O [cytosol] + Lead [cytosol] → ADP [cytosol] + H+ [cytosol] + Lead [extracellular space] + phosphate [cytosol]
   Genes: MQE_RS17115

131. pimelate transport via diffusion, reversible (PIMEtr)
   Pimelate [extracellular space] ⇌ Pimelate [cytosol]

132. phosphate transport via ABC system (PIabc), EC 3.6.3.27
   ATP [cytosol] + H2O [cytosol] + phosphate [extracellular space] → ADP [cytosol] + H+ [cytosol] + 2 phosphate [cytosol]
   Genes: MQE_RS11080 and MQE_RS11085 and MQE_RS11075 and MQE_RS11090

133. PIt6b irreversible (PIt6bi)
   H+ [extracellular space] + phosphate [extracellular space] → H+ [cytosol] + phosphate [cytosol]
   Genes: MQE_RS07665

134. PIt7ir
   3 Sodium [extracellular space] + phosphate [extracellular space] → 3 Sodium [cytosol] + phosphate [cytosol]
   Genes: MQE_RS04830

135. Pantothenate sodium symporter (PNTOt4)
   Sodium [extracellular space] + (R)-Pantothenate [extracellular space] → Sodium [cytosol] + (R)-Pantothenate [cytosol]
   Genes: 1116216.3.1758_1.peg

136. Diphosphate export via proton symport (PPIt2e)
   H+ [cytosol] + Diphosphate [cytosol] → H+ [extracellular space] + Diphosphate [extracellular space]
   Genes: MQE_RS07665

137. Transport of Proline via Pat4 (PROPAT4te)
   L-proline [extracellular space] ⇌ L-proline [cytosol]
   Genes: MQE_RS07205

138. L proline transport in via proton symport (PROt2)
   H+ [extracellular space] + L-proline [extracellular space] → H+ [cytosol] + L-proline [cytosol]
   Genes: MQE_RS07205

139. Na+/Proline-L Symporter (PROt4)
   Sodium [extracellular space] + L-proline [extracellular space] → Sodium [cytosol] + L-proline [cytosol]
   Genes: MQE_RS13975

140. Putrescine-ABC transport (PTRCabc), EC 3.6.3.31
   ATP [cytosol] + H2O [cytosol] + Putrescine [extracellular space] → ADP [cytosol] + H+ [cytosol] + phosphate [cytosol] + Putrescine [cytosol]
   Genes: unknown gene and MQE_RS09545 and MQE_RS09555 and MQE_RS09540 and unknown gene and MQE_RS09550 and unknown gene

141. riboflavin transport in via proton symport reversible (RIBFLVt2r)
   H+ [extracellular space] + Riboflavin [extracellular space] ⇌ H+ [cytosol] + Riboflavin [cytosol]
   Genes: MQE_RS11615

142. salicin transport via PEP:Pyr PTS (SALCpts)
   Phosphoenolpyruvate [cytosol] + Salicin [extracellular space] → Pyruvate [cytosol] + Salicin 6-phosphate [cytosol]
   Genes: MQE_RS09460 and unknown genes

143. D sorbitol transport via PEPPyr PTS (SBTpts)
   Phosphoenolpyruvate [cytosol] + D-glucitol [extracellular space] → Pyruvate [cytosol] + D-Sorbitol 6-phosphate [cytosol]
   Genes: MQE_RS04670 and unknown gene and MQE_RS09460 and MQE_RS04665 and MQE_RS04675

144. L-serine reversible transport via proton symport (SERt2r)
   H+ [extracellular space] + L-serine [extracellular space] ⇌ H+ [cytosol] + L-serine [cytosol]
   Genes: MQE_RS12690 or MQE_RS16450

145. Siroheme transport via ABC system (SHEMEabc)
   ATP [cytosol] + H2O [cytosol] + Siroheme [extracellular space] → ADP [cytosol] + H+ [cytosol] + phosphate [cytosol] + Siroheme [cytosol]

146. sulfate transport in via proton symport (SO4t2)
   H+ [extracellular space] + sulfate [extracellular space] ⇌ H+ [cytosol] + sulfate [cytosol]

147. spermidine transport via ABC system (SPMDabc), EC 3.6.3.31
   ATP [cytosol] + H2O [cytosol] + Spermidine [extracellular space] → ADP [cytosol] + H+ [cytosol] + phosphate [cytosol] + Spermidine [cytosol]
   Genes: MQE_RS09550 and unknown genes and MQE_RS09540 and MQE_RS09555 and unknown gene and MQE_RS09545

148. succinate transport via proton symport (SUCCt2r)
   H+ [extracellular space] + Succinate [extracellular space] ⇌ H+ [cytosol] + Succinate [cytosol]

149. sucrose transport via PEP:Pyr PTS (SUCpts), EC 2.7.1.69
   Phosphoenolpyruvate [cytosol] + Sucrose [extracellular space] → Pyruvate [cytosol] + Sucrose 6-phosphate [cytosol]
   Genes: MQE_RS16115 and MQE_RS09460 and unknown gene and MQE_RS16115

150. Thymidine Transport in via Proton Symport Reversible (THMDt2r)
   H+ [extracellular space] + Thymidine [extracellular space] ⇌ H+ [cytosol] + Thymidine [cytosol]
   Genes: MQE_RS06925

151. Thymidine Transport in via Sodium Symport (THMDt4)
   Sodium [extracellular space] + Thymidine [extracellular space] → Sodium [cytosol] + Thymidine [cytosol]
   Genes: MQE_RS05910

152. thiamine transport via ABC system (THMabc)
   ATP [cytosol] + H2O [cytosol] + Thiamin [extracellular space] → ADP [cytosol] + H+ [cytosol] + phosphate [cytosol] + Thiamin [cytosol]

153. Thiamine Transprot (Passive - Red Blood Cell) (THMtrbc)
   Thiamin [extracellular space] ⇌ Thiamin [cytosol]

154. Trimethylamine N-oxide transport via proton symport, reversible (TMAOt2r)
   H+ [extracellular space] + Trimethylamine N-oxide [extracellular space] ⇌ H+ [cytosol] + Trimethylamine N-oxide [cytosol]

155. Trimethylamine transport via proton symport, reversible (TMAt2r)
   H+ [extracellular space] + trimethylamine [extracellular space] ⇌ H+ [cytosol] + trimethylamine [cytosol]

156. trehalose transport via PEP:Pyr PTS (TREpts), EC 2.7.1.69
   Phosphoenolpyruvate [cytosol] + Trehalose [extracellular space] → Pyruvate [cytosol] + alpha,alpha-Trehalose 6-phosphate [cytosol]
   Genes: MQE_RS06610 and MQE_RS09460 and unknown gene and MQE_RS06610

157. uracil transport in via proton symport (URAt2)
   H+ [extracellular space] + uracil [extracellular space] → H+ [cytosol] + uracil [cytosol]
   Genes: MQE_RS10080

158. Urea Transport via Facilitate Diffusion (UREAt)
   Urea [extracellular space] ⇌ Urea [cytosol]
   Genes: MQE_RS15630

159. Uridine Transport in via Proton Symport Reversible (URIt2r)
   H+ [extracellular space] + Uridine [extracellular space] ⇌ H+ [cytosol] + Uridine [cytosol]
   Genes: MQE_RS06925

160. Uridine Transport in via Sodium Symport (URIt4)
   Sodium [extracellular space] + Uridine [extracellular space] → Sodium [cytosol] + Uridine [cytosol]
   Genes: MQE_RS05910

161. L-valine reversible transport via proton symport (VALt2r)
   H+ [extracellular space] + L-valine [extracellular space] ⇌ H+ [cytosol] + L-valine [cytosol]
   Genes: MQE_RS11190 or MQE_RS05245 or MQE_RS05870

162. xanthine transport in via proton symport (XANt2)
   H+ [extracellular space] + Xanthine [extracellular space] → H+ [cytosol] + Xanthine [cytosol]
   Genes: 1116216.3.331.peg

163. zinc transport via ABC system (ZNabc), EC 3.6.3.5
   ATP [cytosol] + H2O [cytosol] + Zinc [extracellular space] → ADP [cytosol] + H+ [cytosol] + phosphate [cytosol] + Zinc [cytosol]
   Genes: MQE_RS12005 and MQE_RS12000 and unknown gene

164. Major Facilitator (Mfs) Tcdb:2.A.18.6.3 (r1144)
   L-glutamate [extracellular space] + Sodium [extracellular space] → L-glutamate [cytosol] + Sodium [cytosol]
   Genes: MQE_RS15935

165. Free Diffusion (r1421)
   formaldehyde [extracellular space] ⇌ formaldehyde [cytosol]

166. Major Facilitator(MFS) TCDB:2.A.1.14.6 (r2137)
   Chloride [extracellular space] ⇌ Chloride [cytosol]

167. Adenosylcobalamin transport via ABC system (ADOCBLabc)
   Adenosylcobalamin [extracellular space] + ATP [cytosol] + H2O [cytosol] → Adenosylcobalamin [cytosol] + ADP [cytosol] + H+ [cytosol] + phosphate [cytosol]
   Genes: 1116216.3.1960_55.peg or 1116216.3.527_55.peg

168. Release of B12 by SIMPle Diffusion (CBLTDe)
   Adenosylcobalamin [cytosol] → Adenosylcobalamin [extracellular space]

169. Cob(1)alamin transport via ABC system (CBL1abc), EC 3.6.3.33
   ATP [cytosol] + Cob(I)alamin [extracellular space] + H2O [cytosol] → ADP [cytosol] + Cob(I)alamin [cytosol] + H+ [cytosol] + phosphate [cytosol]

170. Cobalamin secretion (CBl1te)
   Cob(I)alamin [cytosol] → Cob(I)alamin [extracellular space]

171. Copper transport via ABC system (Cuabc), EC 3.6.3.4
   ATP [cytosol] + Cu2+ [extracellular space] + H2O [cytosol] → ADP [cytosol] + Cu2+ [cytosol] + H+ [cytosol] + phosphate [cytosol]
   Genes: MQE_RS17115

172. Copper export via ATPase (Cut1), EC 3.6.3, 3.6.3.4
   ATP [cytosol] + Cu2+ [cytosol] + H2O [cytosol] → ADP [cytosol] + Cu2+ [extracellular space] + H+ [cytosol] + phosphate [cytosol]
   Genes: MQE_RS17115

173. H+/K+ Gastric/Non-Gastric P-ATPase And ABC ATPase (HKt), EC 3.6.3.10, 3.6.3.12
   ATP [cytosol] + H2O [cytosol] + potassium [extracellular space] → ADP [cytosol] + H+ [extracellular space] + potassium [cytosol] + phosphate [cytosol]
   Genes: MQE_RS14550 or MQE_RS14555 or MQE_RS14545

174. potassium transport via uniport reversible (facilitated diffusion) (Kt1r)
   potassium [extracellular space] ⇌ potassium [cytosol]

175. potassium proton antiporter irreversible (Kt3)
   H+ [extracellular space] + potassium [cytosol] → H+ [cytosol] + potassium [extracellular space]
   Genes: MQE_RS09480

176. ammonium transport out via K+ antiport (NH4t4)
   potassium [cytosol] + Ammonium [extracellular space] → potassium [extracellular space] + Ammonium [cytosol]
   Genes: MQE_RS14355

177. magnesium transport via ABC system (MG2abc), EC 3.6.3.2
   ATP [cytosol] + H2O [cytosol] + magnesium [extracellular space] → ADP [cytosol] + H+ [cytosol] + magnesium [cytosol] + phosphate [cytosol]

178. magnesium transport in/out via permease (no H+) (MGt5)
   magnesium [cytosol] ⇌ magnesium [extracellular space]
   Genes: MQE_RS16110 or MQE_RS15945

179. D-ribose transport out via ABC system (RIBABCte)
   ATP [cytosol] + H2O [cytosol] + D-ribose [cytosol] → ADP [cytosol] + H+ [cytosol] + phosphate [cytosol] + D-ribose [extracellular space]
   Genes: MQE_RS05695 and unknown genes

180. D-ribose transport via ABC system (RIBabc), EC 3.6.3.17
   ATP [cytosol] + H2O [cytosol] + D-ribose [extracellular space] → ADP [cytosol] + H+ [cytosol] + phosphate [cytosol] + D-ribose [cytosol]
   Genes: unknown genes and MQE_RS05695 and unknown gene) or MQE_RS05700